One subsystem of iEC1364_W_unique_geranyl (ivanmm25/FLYCOP_tools), a genome-scale metabolic model of an organism or community that the file does not name: 328 reactions and 248 genes (part 1 of 2).
The model file names no subsystems; reactions are grouped by the subsystem or pathway that their identifiers have in BiGG, VMH, KEGG or MetaCyc, so a group may be only a fragment of its pathway.

1. 2-Acyl-sn-glycero-3-phosphoethanolamine (n-C12:0) transporter via facilitated diffusion (periplasm)
   2-Acyl-sn-glycero-3-phosphoethanolamine (n-C12:0) [periplasm] => 2-Acyl-sn-glycero-3-phosphoethanolamine (n-C12:0) [cytosol]
   Genes: ECW_m3078

2. 2-Acyl-sn-glycero-3-phosphoethanolamine (n-C14:0) transporter via facilitated diffusion (periplasm)
   2-Acyl-sn-glycero-3-phosphoethanolamine (n-C14:0) [periplasm] => 2-Acyl-sn-glycero-3-phosphoethanolamine (n-C14:0) [cytosol]
   Genes: ECW_m3078

3. 2-Acyl-sn-glycero-3-phosphoethanolamine (n-C14:1) transporter via facilitated diffusion (periplasm)
   2-Acyl-sn-glycero-3-phosphoethanolamine (n-C14:1) [periplasm] => 2-Acyl-sn-glycero-3-phosphoethanolamine (n-C14:1) [cytosol]
   Genes: ECW_m3078

4. 2-Acyl-sn-glycero-3-phosphoethanolamine (n-C16:0) transporter via facilitated diffusion (periplasm)
   2-Acyl-sn-glycero-3-phosphoethanolamine (n-C16:0) [periplasm] => 2-Acyl-sn-glycero-3-phosphoethanolamine (n-C16:0) [cytosol]
   Genes: ECW_m3078

5. 2-Acyl-sn-glycero-3-phosphoethanolamine (n-C16:1) transporter via facilitated diffusion (periplasm)
   2-Acyl-sn-glycero-3-phosphoethanolamine (n-C16:1) [periplasm] => 2-Acyl-sn-glycero-3-phosphoethanolamine (n-C16:1) [cytosol]
   Genes: ECW_m3078

6. 2-Acyl-sn-glycero-3-phosphoethanolamine (n-C18:0) transporter via facilitated diffusion (periplasm)
   2-Acyl-sn-glycero-3-phosphoethanolamine (n-C18:0) [periplasm] => 2-Acyl-sn-glycero-3-phosphoethanolamine (n-C18:0) [cytosol]
   Genes: ECW_m3078

7. 2-Acyl-sn-glycero-3-phosphoethanolamine (n-C18:1) transporter via facilitated diffusion (periplasm)
   2-Acyl-sn-glycero-3-phosphoethanolamine (n-C18:1) [periplasm] => 2-Acyl-sn-glycero-3-phosphoethanolamine (n-C18:1) [cytosol]
   Genes: ECW_m3078

8. 1,2 diacylglycerol transport via flipping (periplasm to cytoplasm, n-C12:0)
   1,2-Diacyl-sn-glycerol (didodecanoyl, n-C12:0) [periplasm] => 1,2-Diacyl-sn-glycerol (didodecanoyl, n-C12:0) [cytosol]

9. 1,2 diacylglycerol transport via flipping (periplasm to cytoplasm, n-C14:0)
   1,2-Diacyl-sn-glycerol (ditetradecanoyl, n-C14:0) [periplasm] => 1,2-Diacyl-sn-glycerol (ditetradecanoyl, n-C14:0) [cytosol]

10. 1,2 diacylglycerol transport via flipping (periplasm to cytoplasm, n-C14:1)
   1,2-Diacyl-sn-glycerol (ditetradec-7-enoyl, n-C14:1) [periplasm] => 1,2-Diacyl-sn-glycerol (ditetradec-7-enoyl, n-C14:1) [cytosol]

11. 1,2 diacylglycerol transport via flipping (periplasm to cytoplasm, n-C16:0)
   1,2-Diacyl-sn-glycerol (dihexadecanoyl, n-C16:0) [periplasm] => 1,2-Diacyl-sn-glycerol (dihexadecanoyl, n-C16:0) [cytosol]

12. 1,2 diacylglycerol transport via flipping (periplasm to cytoplasm, n-C16:1)
   1,2-Diacyl-sn-glycerol (dihexadec-9-enoyl, n-C16:1) [periplasm] => 1,2-Diacyl-sn-glycerol (dihexadec-9-enoyl, n-C16:1) [cytosol]

13. 1,2 diacylglycerol transport via flipping (periplasm to cytoplasm, n-C18:0)
   1,2-Diacyl-sn-glycerol (dioctadecanoyl, n-C18:0) [periplasm] => 1,2-Diacyl-sn-glycerol (dioctadecanoyl, n-C18:0) [cytosol]

14. 1,2 diacylglycerol transport via flipping (periplasm to cytoplasm, n-C18:1)
   1,2-Diacyl-sn-glycerol (dioctadec-11-enoyl, n-C18:1) [periplasm] => 1,2-Diacyl-sn-glycerol (dioctadec-11-enoyl, n-C18:1) [cytosol]

15. (R)-Propane-1,2-diol facilitated transport (periplasm)
   (R)-Propane-1,2-diol [periplasm] <=> (R)-Propane-1,2-diol [cytosol]

16. (S)-Propane-1,2-diol facilitated transport (periplasm)
   (S)-Propane-1,2-diol [periplasm] <=> (S)-Propane-1,2-diol [cytosol]

17. 2-Acyl-sn-glycero-3-phosphoglycerol (n-C12:0) transporter via facilitated diffusion (periplasm)
   2-Acyl-sn-glycero-3-phosphoglycerol (n-C12:0) [periplasm] => 2-Acyl-sn-glycero-3-phosphoglycerol (n-C12:0) [cytosol]
   Genes: ECW_m3078

18. 1,4-alpha-D-glucan transport via ABC system (periplasm)
   H2O [cytosol] + ATP [cytosol] + 1,4-alpha-D-glucan [periplasm] => ADP [cytosol] + Phosphate [cytosol] + H+ [cytosol] + 1,4-alpha-D-glucan [cytosol]
   Genes: ECW_m4397 and ECW_m4396 and ECW_m4395 and ECW_m4399

19. 2-Acyl-sn-glycero-3-phosphoglycerol (n-C14:0) transporter via facilitated diffusion (periplasm)
   2-Acyl-sn-glycero-3-phosphoglycerol (n-C14:0) [periplasm] => 2-Acyl-sn-glycero-3-phosphoglycerol (n-C14:0) [cytosol]
   Genes: ECW_m3078

20. 2-Acyl-sn-glycero-3-phosphoglycerol (n-C14:1) transporter via facilitated diffusion (periplasm)
   2-Acyl-sn-glycero-3-phosphoglycerol (n-C14:1) [periplasm] => 2-Acyl-sn-glycero-3-phosphoglycerol (n-C14:1) [cytosol]
   Genes: ECW_m3078

21. 2,3-diaminopropionate transport in via proton symport
   2,3-diaminopropionate [periplasm] + H+ [periplasm] => H+ [cytosol] + 2,3-diaminopropionate [cytosol]

22. 2-Acyl-sn-glycero-3-phosphoglycerol (n-C16:0) transporter via facilitated diffusion (periplasm)
   2-Acyl-sn-glycero-3-phosphoglycerol (n-C16:0) [periplasm] => 2-Acyl-sn-glycero-3-phosphoglycerol (n-C16:0) [cytosol]
   Genes: ECW_m3078

23. 2-Acyl-sn-glycero-3-phosphoglycerol (n-C16:1) transporter via facilitated diffusion (periplasm)
   2-Acyl-sn-glycero-3-phosphoglycerol (n-C16:1) [periplasm] => 2-Acyl-sn-glycero-3-phosphoglycerol (n-C16:1) [cytosol]
   Genes: ECW_m3078

24. 2-Acyl-sn-glycero-3-phosphoglycerol (n-C18:0) transporter via facilitated diffusion (periplasm)
   2-Acyl-sn-glycero-3-phosphoglycerol (n-C18:0) [periplasm] => 2-Acyl-sn-glycero-3-phosphoglycerol (n-C18:0) [cytosol]
   Genes: ECW_m3078

25. 2-Acyl-sn-glycero-3-phosphatidate (n-C12:0) transporter via facilitated diffusion (periplasm)
   2-dodecanoyl-sn-glycerol 3-phosphate [periplasm] => 2-dodecanoyl-sn-glycerol 3-phosphate [cytosol]
   Genes: ECW_m3078

26. 2-Acyl-sn-glycero-3-phosphatidate (n-C14:0) transporter via facilitated diffusion (periplasm)
   2-tetradecanoyl-sn-glycerol 3-phosphate [periplasm] => 2-tetradecanoyl-sn-glycerol 3-phosphate [cytosol]
   Genes: ECW_m3078

27. 2-Acyl-sn-glycero-3-phosphoglycerol (n-C18:1) transporter via facilitated diffusion (periplasm)
   2-Acyl-sn-glycero-3-phosphoglycerol (n-C18:1) [periplasm] => 2-Acyl-sn-glycero-3-phosphoglycerol (n-C18:1) [cytosol]
   Genes: ECW_m3078

28. 2-Acyl-sn-glycero-3-phosphatidate (n-C14:1) transporter via facilitated diffusion (periplasm)
   2-tetradec-7-enoyl-sn-glycerol 3-phosphate [periplasm] => 2-tetradec-7-enoyl-sn-glycerol 3-phosphate [cytosol]
   Genes: ECW_m3078

29. 2-Acyl-sn-glycero-3-phosphatidate (n-C16:0) transporter via facilitated diffusion (periplasm)
   2-hexadecanoyl-sn-glycerol 3-phosphate [periplasm] => 2-hexadecanoyl-sn-glycerol 3-phosphate [cytosol]
   Genes: ECW_m3078

30. 2-Acyl-sn-glycero-3-phosphatidate (n-C16:1) transporter via facilitated diffusion (periplasm)
   2-hexadec-9-enoyl-sn-glycerol 3-phosphate [periplasm] => 2-hexadec-9-enoyl-sn-glycerol 3-phosphate [cytosol]
   Genes: ECW_m3078

31. 2-Acyl-sn-glycero-3-phosphatidate (n-C18:0) transporter via facilitated diffusion (periplasm)
   2-octadecanoyl-sn-glycerol 3-phosphate [periplasm] => 2-octadecanoyl-sn-glycerol 3-phosphate [cytosol]
   Genes: ECW_m3078

32. 2-Acyl-sn-glycero-3-phosphatidate (n-C18:1) transporter via facilitated diffusion (periplasm)
   2-octadec-11-enoyl-sn-glycerol 3-phosphate [periplasm] => 2-octadec-11-enoyl-sn-glycerol 3-phosphate [cytosol]
   Genes: ECW_m3078

33. N-Acetyl-D-glucosamine transport via PEP:Pyr PTS  (periplasm)
   N-Acetyl-D-glucosamine [periplasm] + Phosphoenolpyruvate [cytosol] => N-Acetyl-D-glucosamine 6-phosphate [cytosol] + Pyruvate [cytosol]
   Genes: (ECW_m2646 and ECW_m1209 and ECW_m2644 and ECW_m2645) or (ECW_m0730 and ECW_m2644 and ECW_m2645)

34. Pyruvate reversible transport via proton symport (periplasm)
   H+ [periplasm] + Pyruvate [periplasm] <=> H+ [cytosol] + Pyruvate [cytosol]

35. 5-Dehydro-D-gluconate transport via proton symport, reversible (periplasm)
   H+ [periplasm] + 5-Dehydro-D-gluconate [periplasm] <=> H+ [cytosol] + 5-Dehydro-D-gluconate [cytosol]
   Genes: ECW_m4625

36. 5-Methylthio-D-ribose transport via proton symport (periplasm)
   H+ [cytosol] + 5-Methylthio-D-ribose [cytosol] => H+ [periplasm] + 5-Methylthio-D-ribose [periplasm]

37. N-acetyl-D-mannosamine transport via PTS  (periplasm)
   Phosphoenolpyruvate [cytosol] + N-Acetyl-D-mannosamine [periplasm] => Pyruvate [cytosol] + N-Acetyl-D-mannosamine 6-phosphate [cytosol]
   Genes: ECW_m1987 and ECW_m1988 and ECW_m1989 and ECW_m2644 and ECW_m2645

38. N-acetylmuramate transport via PEP:Pyr PTS (periplasm)
   Phosphoenolpyruvate [cytosol] + N-Acetylmuramate [periplasm] => Pyruvate [cytosol] + N-acetylmuramate 6-phosphate [cytosol]
   Genes: ECW_m2646 and ECW_m2657 and ECW_m2644 and ECW_m2645

39. N-acetylneuraminate proton symport (periplasm)
   H+ [periplasm] + N-Acetylneuraminate [periplasm] => H+ [cytosol] + N-Acetylneuraminate [cytosol]
   Genes: ECW_m3491

40. Acetaldehyde reversible transport (periplasm)
   Acetaldehyde [periplasm] <=> Acetaldehyde [cytosol]
   Genes: none (spontaneous)

41. O-Acetyl-L-serine export via facilitated transport
   O-Acetyl-L-serine [cytosol] => O-Acetyl-L-serine [periplasm]
   Genes: ECW_m2807 or ECW_m1668

42. Acetate reversible transport via proton symport (periplasm)
   H+ [periplasm] + Acetate [periplasm] <=> H+ [cytosol] + Acetate [cytosol]

43. Na+/Acetate symport (periplasm)
   Acetate [periplasm] + Sodium [periplasm] => Acetate [cytosol] + Sodium [cytosol]
   Genes: ECW_m4433

44. Adenosylcobalamin transport via ABC system (periplasm)
   H2O [cytosol] + ATP [cytosol] + Adenosylcobalamin [periplasm] => ADP [cytosol] + Phosphate [cytosol] + H+ [cytosol] + Adenosylcobalamin [cytosol]
   Genes: ECW_m1880 and ECW_m1878 and ECW_m0155

45. Adenine transport via proton symport (reversible) (periplasm)
   H+ [periplasm] + Adenine [periplasm] <=> H+ [cytosol] + Adenine [cytosol]
   Genes: ECW_m3931 or ECW_m4013

46. Adenosine transport in via proton symport (periplasm)
   H+ [periplasm] + Adenosine [periplasm] => H+ [cytosol] + Adenosine [cytosol]
   Genes: ECW_m3222 or ECW_m2625

47. 2-oxoglutarate reversible transport via symport (periplasm)
   H+ [periplasm] + 2-Oxoglutarate [periplasm] <=> H+ [cytosol] + 2-Oxoglutarate [cytosol]
   Genes: ECW_m2816

48. D-alanyl-D-alanine (DalaDala) transport via ABC system (periplasm)
   H2O [cytosol] + ATP [cytosol] + D-Alanyl-D-alanine [periplasm] => ADP [cytosol] + Phosphate [cytosol] + H+ [cytosol] + D-Alanyl-D-alanine [cytosol]
   Genes: (ECW_m1615 and ECW_m1614 and ECW_m1613 and ECW_m1612 and ECW_m1611) or (ECW_m3810 and ECW_m3809 and ECW_m3808 and ECW_m3807 and ECW_m3806)

49. 3-hydroxypropionate transport via proton symport (periplasm)
   H+ [cytosol] + 3-Hydroxypropanoate [cytosol] => H+ [periplasm] + 3-Hydroxypropanoate [periplasm]

50. L-alanine transport via ABC system (periplasm)
   H2O [cytosol] + ATP [cytosol] + L-Alanine [periplasm] => ADP [cytosol] + Phosphate [cytosol] + H+ [cytosol] + L-Alanine [cytosol]
   Genes: ECW_m3713 and ECW_m3714 and ECW_m3716 and ECW_m3721 and ECW_m3715

51. L-alanine transport in via proton symport (periplasm)
   H+ [periplasm] + L-Alanine [periplasm] <=> H+ [cytosol] + L-Alanine [cytosol]

52. L-alanine transport in via proton symport (periplasm)
   H+ [periplasm] + L-Alanine [periplasm] => H+ [cytosol] + L-Alanine [cytosol]
   Genes: ECW_m4572

53. L-alanine transport in via sodium symport (periplasm)
   L-Alanine [periplasm] + Sodium [periplasm] => L-Alanine [cytosol] + Sodium [cytosol]
   Genes: ECW_m0008

54. Allantoin transport in via proton symport (periplasm)
   H+ [periplasm] + Allantoin [periplasm] <=> H+ [cytosol] + Allantoin [cytosol]
   Genes: ECW_m0582

55. Aerobactin transport via ABC system (periplasm)
   H2O [cytosol] + ATP [cytosol] + Aerobactin [periplasm] => ADP [cytosol] + Phosphate [cytosol] + H+ [cytosol] + Aerobactin [cytosol]
   Genes: ECW_m0150 and ECW_m0148 and ECW_m0149

56. D-cysteine uptake via ABC system (periplasm)
   H2O [cytosol] + ATP [cytosol] + D-Cysteine [periplasm] => ADP [cytosol] + Phosphate [cytosol] + H+ [cytosol] + D-Cysteine [cytosol]

57. Arbutin transport via PEP:Pyr PTS (periplasm)
   Phosphoenolpyruvate [cytosol] + Arbutin [periplasm] => Pyruvate [cytosol] + Arbutin 6-phosphate [cytosol]
   Genes: (ECW_m4021 and ECW_m2644 and ECW_m2645) or (ECW_m2914 and ECW_m2644 and ECW_m2645)

58. L-ascorbate transport via PEP:Pyr PTS (periplasm)
   Phosphoenolpyruvate [cytosol] + L-Ascorbate [periplasm] => Pyruvate [cytosol] + L-ascorbate-6-phosphate [cytosol]
   Genes: ECW_m2644 and ECW_m2645 and ECW_m4557 and ECW_m4556 and ECW_m4555

59. L-asparagine transport via ABC system (periplasm)
   H2O [cytosol] + ATP [cytosol] + L-Asparagine [periplasm] => ADP [cytosol] + Phosphate [cytosol] + L-Asparagine [cytosol] + H+ [cytosol]

60. L-asparagine reversible transport via proton symport (periplasm)
   H+ [periplasm] + L-Asparagine [periplasm] <=> L-Asparagine [cytosol] + H+ [cytosol]
   Genes: ECW_m1581

61. Arsenite efflux via ATP hydrolysis (periplasm), EC 3.6.3.16
   H2O [cytosol] + ATP [cytosol] + Arsenite [cytosol] => ADP [cytosol] + Phosphate [cytosol] + H+ [cytosol] + Arsenite [periplasm]
   Genes: ECW_m3762

62. L-fucose transport via proton symport (periplasm)
   H+ [periplasm] + L-Fucose [periplasm] <=> H+ [cytosol] + L-Fucose [cytosol]
   Genes: ECW_m3011

63. L-aspartate transport via ABC system (periplasm), EC 3.6.3.21
   H2O [cytosol] + ATP [cytosol] + L-Aspartate [periplasm] => ADP [cytosol] + L-Aspartate [cytosol] + Phosphate [cytosol] + H+ [cytosol]
   Genes: ECW_m0710 and ECW_m0708 and ECW_m0707 and ECW_m0706

64. L-aspartate transport in via proton symport (periplasm)
   H+ [periplasm] + L-Aspartate [periplasm] <=> L-Aspartate [cytosol] + H+ [cytosol]

65. Aspartate transport via proton symport (2 H) (periplasm)
   2 H+ [periplasm] + L-Aspartate [periplasm] => L-Aspartate [cytosol] + 2 H+ [cytosol]
   Genes: ECW_m3791

66. L-asparate transport via proton symport (3 H) (periplasm)
   3 H+ [periplasm] + L-Aspartate [periplasm] => L-Aspartate [cytosol] + 3 H+ [cytosol]
   Genes: ECW_m4499 or ECW_m4483

67. L-aspartate transport in via proton symport (periplasm)
   H+ [periplasm] + L-Aspartate [periplasm] => L-Aspartate [cytosol] + H+ [cytosol]
   Genes: ECW_m4443

68. Cobinamide transport via ABC system (uptake, periplasm), EC 3.6.3.33
   H2O [cytosol] + ATP [cytosol] + Cobinamide [periplasm] => ADP [cytosol] + Phosphate [cytosol] + H+ [cytosol] + Cobinamide [cytosol]
   Genes: ECW_m1880 and ECW_m1878 and ECW_m0155

69. Cob(1)alamin transport via ABC system (periplasm), EC 3.6.3.33
   H2O [cytosol] + ATP [cytosol] + Cob(I)alamin [periplasm] => ADP [cytosol] + Phosphate [cytosol] + H+ [cytosol] + Cob(I)alamin [cytosol]
   Genes: ECW_m1880 and ECW_m1878 and ECW_m0155

70. Beta-alanine transport in via proton symport (periplasm)
   H+ [periplasm] + Beta-Alanine [periplasm] => H+ [cytosol] + Beta-Alanine [cytosol]
   Genes: ECW_m4572

71. Biotin transport via proton symport (periplasm)
   H+ [periplasm] + Biotin [periplasm] => Biotin [cytosol] + H+ [cytosol]

72. CO2 transporter via diffusion (periplasm)
   CO2 [periplasm] <=> CO2 [cytosol]
   Genes: none (spontaneous)

73. Butanesulfonate transport via ABC system (periplasm)
   H2O [cytosol] + ATP [cytosol] + Butanesulfonate [periplasm] => ADP [cytosol] + Phosphate [cytosol] + H+ [cytosol] + Butanesulfonate [cytosol]
   Genes: (ECW_m1046 and ECW_m1043 and ECW_m1044) or (ECW_m0439 and ECW_m0440 and ECW_m0441)

74. L-Cysteinylglycine (Cys-Gly) transport via ABC system (periplasm)
   H2O [cytosol] + ATP [cytosol] + Cys Gly [periplasm] => ADP [cytosol] + Phosphate [cytosol] + H+ [cytosol] + Cys Gly [cytosol]
   Genes: ECW_m3810 and ECW_m3809 and ECW_m3808 and ECW_m3807 and ECW_m3806

75. Choline transport via ABC system (periplasm)
   H2O [cytosol] + ATP [cytosol] + Choline [periplasm] => ADP [cytosol] + Phosphate [cytosol] + H+ [cytosol] + Choline [cytosol]
   Genes: ECW_m2330 and ECW_m2331 and ECW_m2332 and ECW_m2333

76. Choline transport via proton symport (periplasm)
   H+ [periplasm] + Choline [periplasm] => H+ [cytosol] + Choline [cytosol]
   Genes: ECW_m0388 or ECW_m1970

77. Chitobiose transport via PEP:Pyr PTS (periplasm)
   Phosphoenolpyruvate [cytosol] + N,N'-diacetylchitobiose [periplasm] => Pyruvate [cytosol] + Diacetylchitobiose-6-phosphate [cytosol]
   Genes: ECW_m2645

78. Cytidine transport in via proton symport (periplasm)
   H+ [periplasm] + Cytidine [periplasm] => H+ [cytosol] + Cytidine [cytosol]
   Genes: ECW_m2625 or ECW_m3222

79. D-lactate transport via proton symport (periplasm)
   H+ [periplasm] + D-Lactate [periplasm] <=> H+ [cytosol] + D-Lactate [cytosol]
   Genes: ECW_m3882 or ECW_m3240

80. Deoxyadenosine transport in via proton symport (periplasm)
   H+ [periplasm] + Deoxyadenosine [periplasm] => H+ [cytosol] + Deoxyadenosine [cytosol]
   Genes: ECW_m3222 or ECW_m2625

81. D-alanine transport in via proton symport (periplasm)
   H+ [periplasm] + D-Alanine [periplasm] => H+ [cytosol] + D-Alanine [cytosol]
   Genes: ECW_m4572

82. Dihydroxyacetone transport via facilitated diffusion (periplasm)
   Dihydroxyacetone [periplasm] <=> Dihydroxyacetone [cytosol]

83. M-diaminopimelic acid ABC transport (periplasm)
   H2O [cytosol] + ATP [cytosol] + Meso-2,6-Diaminoheptanedioate [periplasm] => ADP [cytosol] + Phosphate [cytosol] + H+ [cytosol] + Meso-2,6-Diaminoheptanedioate [cytosol]

84. Coprogen transport via ABC system (periplasm)
   H2O [cytosol] + ATP [cytosol] + Coprogen [periplasm] => ADP [cytosol] + Phosphate [cytosol] + H+ [cytosol] + Coprogen [cytosol]
   Genes: ECW_m0150 and ECW_m0148 and ECW_m0149

85. Deoxycytidine transport in via proton symport (periplasm)
   H+ [periplasm] + Deoxycytidine [periplasm] => H+ [cytosol] + Deoxycytidine [cytosol]
   Genes: ECW_m2625 or ECW_m3222

86. 2-dehydro-3-deoxy-D-gluconate transport via proton symport, reversible (periplasm)
   H+ [periplasm] + 2-Dehydro-3-deoxy-D-gluconate [periplasm] <=> H+ [cytosol] + 2-Dehydro-3-deoxy-D-gluconate [cytosol]
   Genes: ECW_m4218

87. Deoxyinosine transport in via proton symport (periplasm)
   H+ [periplasm] + Deoxyinosine [periplasm] => H+ [cytosol] + Deoxyinosine [cytosol]
   Genes: ECW_m3222

88. Deoxyguanosine transport in via proton symport (periplasm)
   H+ [periplasm] + Deoxyguanosine [periplasm] => H+ [cytosol] + Deoxyguanosine [cytosol]
   Genes: ECW_m3222

89. Dimethyl sulfoxide transport via diffusion (periplasm)
   Dimethyl sulfoxide [periplasm] <=> Dimethyl sulfoxide [cytosol]
   Genes: none (spontaneous)

90. Deoxyuridine transport in via proton symport (periplasm)
   H+ [periplasm] + Deoxyuridine [periplasm] => H+ [cytosol] + Deoxyuridine [cytosol]
   Genes: ECW_m3222 or ECW_m2625

91. D-serine transport in via proton symport (periplasm)
   H+ [periplasm] + D-Serine [periplasm] => H+ [cytosol] + D-Serine [cytosol]
   Genes: ECW_m4572

92. L-carnitine transport via ABC system (periplasm)
   H2O [cytosol] + ATP [cytosol] + L-Carnitine [periplasm] => ADP [cytosol] + Phosphate [cytosol] + H+ [cytosol] + L-Carnitine [cytosol]
   Genes: ECW_m2874 and ECW_m2875 and ECW_m2876

93. L-carnitine outward transport (H+ antiport)
   H+ [periplasm] + L-Carnitine [periplasm] <=> H+ [cytosol] + L-Carnitine [cytosol]
   Genes: ECW_m4471

94. Ethanol reversible transport via diffusion (periplasm)
   Ethanol [periplasm] <=> Ethanol [cytosol]
   Genes: none (spontaneous)

95. Carnitine/butyrobetaine antiporter (periplasm)
   Gamma-butyrobetaine [cytosol] + L-Carnitine [periplasm] => L-Carnitine [cytosol] + Gamma-butyrobetaine [periplasm]
   Genes: ECW_m0040

96. Fructose-6-phosphate transport via phosphate antiport (periplasm)
   2 Phosphate [cytosol] + D-Fructose 6-phosphate [periplasm] => 2 Phosphate [periplasm] + D-Fructose 6-phosphate [cytosol]
   Genes: ECW_m3964

97. Cytosine transport in via proton symport (periplasm)
   H+ [periplasm] + Cytosine [periplasm] => H+ [cytosol] + Cytosine [cytosol]
   Genes: ECW_m0414

98. Crotonobetaine transport via ABC system (periplasm)
   H2O [cytosol] + ATP [cytosol] + Crotonobetaine [periplasm] => ADP [cytosol] + Phosphate [cytosol] + H+ [cytosol] + Crotonobetaine [cytosol]
   Genes: ECW_m2874 and ECW_m2875 and ECW_m2876

99. Cronobetaine outward transport (H+ antiport)
   H+ [periplasm] + Crotonobetaine [periplasm] <=> H+ [cytosol] + Crotonobetaine [cytosol]
   Genes: ECW_m4471

100. Ethanolamine transport in via proton symport
   H+ [periplasm] + Ethanolamine [periplasm] => H+ [cytosol] + Ethanolamine [cytosol]

101. Formaldehyde transport via diffusion (periplasm)
   Formaldehyde [periplasm] <=> Formaldehyde [cytosol]
   Genes: none (spontaneous)

102. Ethanesulfonate transport via ABC system (periplasm)
   H2O [cytosol] + ATP [cytosol] + Ethanesulfonate [periplasm] => ADP [cytosol] + Phosphate [cytosol] + H+ [cytosol] + Ethanesulfonate [cytosol]
   Genes: ECW_m1046 and ECW_m1043 and ECW_m1044

103. Enterochelin transport (secretion)
   Enterochelin [cytosol] + H+ [periplasm] => H+ [cytosol] + Enterochelin [periplasm]
   Genes: ECW_m0646

104. Fumarate transport via proton symport (2 H) (periplasm)
   2 H+ [periplasm] + Fumarate [periplasm] => 2 H+ [cytosol] + Fumarate [cytosol]
   Genes: ECW_m3791

105. Fumarate transport via proton symport (3 H) (periplasm)
   3 H+ [periplasm] + Fumarate [periplasm] => 3 H+ [cytosol] + Fumarate [cytosol]
   Genes: ECW_m4499 or ECW_m4483 or ECW_m0676

106. Sn-glycerol-3-phosphocholine transport via ABC system (periplasm)
   H2O [cytosol] + ATP [cytosol] + Sn-Glycero-3-phosphocholine [periplasm] => ADP [cytosol] + Phosphate [cytosol] + H+ [cytosol] + Sn-Glycero-3-phosphocholine [cytosol]
   Genes: ECW_m3711 and ECW_m3712 and ECW_m3709 and ECW_m3710

107. Sn-glycerol-3-phosphoethanolamine transport via ABC system (periplasm)
   H2O [cytosol] + ATP [cytosol] + Sn-Glycero-3-phosphoethanolamine [periplasm] => ADP [cytosol] + Phosphate [cytosol] + H+ [cytosol] + Sn-Glycero-3-phosphoethanolamine [cytosol]
   Genes: ECW_m3711 and ECW_m3712 and ECW_m3709 and ECW_m3710

108. Cyanate transport via proton symport (periplasm)
   H+ [periplasm] + Cyanate [periplasm] => H+ [cytosol] + Cyanate [cytosol]
   Genes: ECW_m0419

109. Sn-glycerol-3-phosphoglycerol transport via ABC system (periplasm)
   H2O [cytosol] + ATP [cytosol] + Glycerophosphoglycerol [periplasm] => ADP [cytosol] + Phosphate [cytosol] + H+ [cytosol] + Glycerophosphoglycerol [cytosol]
   Genes: ECW_m3711 and ECW_m3712 and ECW_m3709 and ECW_m3710

110. Fructoselysine transport via proton symport (periplasm)
   H+ [periplasm] + Fructoselysine [periplasm] => H+ [cytosol] + Fructoselysine [cytosol]
   Genes: ECW_m3626

111. D-fructuronate transport via proton symport, reversible (periplasm)
   H+ [periplasm] + D-Fructuronate [periplasm] <=> H+ [cytosol] + D-Fructuronate [cytosol]
   Genes: ECW_m4678

112. Fructose transport via PEP:Pyr PTS (f6p generating) (periplasm)
   Phosphoenolpyruvate [cytosol] + D-Fructose [periplasm] => Pyruvate [cytosol] + D-Fructose 6-phosphate [cytosol]
   Genes: ECW_m1987 and ECW_m1988 and ECW_m1989 and ECW_m2644 and ECW_m2645

113. Sn-glycerol-3-phosphoethanolamine transport via ABC system (periplasm)
   H2O [cytosol] + ATP [cytosol] + Sn-Glycero-3-phospho-1-inositol [periplasm] => ADP [cytosol] + Phosphate [cytosol] + H+ [cytosol] + Sn-Glycero-3-phospho-1-inositol [cytosol]
   Genes: ECW_m3711 and ECW_m3712 and ECW_m3709 and ECW_m3710

114. Sn-glycerol-3-phosphoserine transport via ABC system (periplasm)
   H2O [cytosol] + ATP [cytosol] + Glycerophosphoserine [periplasm] => ADP [cytosol] + Phosphate [cytosol] + H+ [cytosol] + Glycerophosphoserine [cytosol]
   Genes: ECW_m3711 and ECW_m3712 and ECW_m3709 and ECW_m3710

115. D-fructose transport via PEP:Pyr PTS (periplasm)
   Phosphoenolpyruvate [cytosol] + D-Fructose [periplasm] => Pyruvate [cytosol] + D-Fructose 1-phosphate [cytosol]
   Genes: ECW_m2368 and ECW_m2370 and ECW_m2644 and ECW_m2645

116. Glucose-6-phosphate transport via phosphate antiport (periplasm)
   2 Phosphate [cytosol] + D-Glucose 6-phosphate [periplasm] => 2 Phosphate [periplasm] + D-Glucose 6-phosphate [cytosol]
   Genes: ECW_m3964

117. D-galacturonate transport via proton symport, reversible (periplasm)
   H+ [periplasm] + D-Galacturonate [periplasm] <=> H+ [cytosol] + D-Galacturonate [cytosol]
   Genes: ECW_m3360

118. D-galactose transport via ABC system (periplasm), EC 3.6.3.17
   H2O [cytosol] + ATP [cytosol] + D-Galactose [periplasm] => ADP [cytosol] + Phosphate [cytosol] + H+ [cytosol] + D-Galactose [cytosol]
   Genes: (ECW_m2350 and ECW_m2351 and ECW_m2349) or (ECW_m4592 and ECW_m4589 and ECW_m4590 and ECW_m4591)

119. D-galactose transport in via proton symport (periplasm)
   H+ [periplasm] + D-Galactose [periplasm] => H+ [cytosol] + D-Galactose [cytosol]
   Genes: ECW_m3201

120. D-Glucosamine 6-phosphate transport via phosphate antiport (periplasm)
   2 Phosphate [cytosol] + D-Glucosamine 6-phosphate [periplasm] => 2 Phosphate [periplasm] + D-Glucosamine 6-phosphate [cytosol]
   Genes: ECW_m3964

121. D-glucosamine transport via PEP:Pyr PTS (periplasm)
   Phosphoenolpyruvate [cytosol] + D-Glucosamine [periplasm] => Pyruvate [cytosol] + D-Glucosamine 6-phosphate [cytosol]
   Genes: ECW_m1987 and ECW_m1988 and ECW_m1989 and ECW_m2644 and ECW_m2645

122. L-galactonate transport via proton symport (periplasm)
   H+ [periplasm] + L-Galactonate [periplasm] => H+ [cytosol] + L-Galactonate [cytosol]
   Genes: ECW_m4716

123. D-galactonate transport via proton symport (periplasm)
   H+ [periplasm] + D-Galactonate [periplasm] => H+ [cytosol] + D-Galactonate [cytosol]
   Genes: ECW_m3990

124. D-galactarte transport via proton symport, reversible (periplasm)
   H+ [periplasm] + D-Galactarate [periplasm] <=> H+ [cytosol] + D-Galactarate [cytosol]
   Genes: ECW_m2998 or ECW_m3395

125. Galactitol transport via PEP:Pyr PTS (periplasm)
   Phosphoenolpyruvate [cytosol] + Galactitol [periplasm] => Pyruvate [cytosol] + Galactitol 1-phosphate [cytosol]
   Genes: ECW_m2295 and ECW_m2294 and ECW_m2293 and ECW_m2644 and ECW_m2645

126. Guanosine transport in via proton symport (periplasm)
   H+ [periplasm] + Guanosine [periplasm] => H+ [cytosol] + Guanosine [cytosol]
   Genes: ECW_m3222

127. D-gluconate transport via proton symport, reversible (periplasm)
   H+ [periplasm] + D-Gluconate [periplasm] <=> H+ [cytosol] + D-Gluconate [cytosol]
   Genes: ECW_m4678 or ECW_m3695 or ECW_m3673 or ECW_m4625

128. D-glucarate transport via proton symport, reversible (periplasm)
   H+ [periplasm] + D-Glucarate [periplasm] <=> H+ [cytosol] + D-Glucarate [cytosol]
   Genes: ECW_m3395 or ECW_m2998

129. L-glutamate transport via ABC system (periplasm), EC 3.6.3.21
   H2O [cytosol] + ATP [cytosol] + L-Glutamate [periplasm] => ADP [cytosol] + Phosphate [cytosol] + L-Glutamate [cytosol] + H+ [cytosol]
   Genes: ECW_m0710 and ECW_m0708 and ECW_m0707 and ECW_m0706

130. L-glutamate transport via proton symport, reversible (periplasm)
   H+ [periplasm] + L-Glutamate [periplasm] <=> L-Glutamate [cytosol] + H+ [cytosol]
   Genes: ECW_m4443

131. 4-aminobutyrate/glutamate antiport (periplasm)
   4-Aminobutanoate [cytosol] + L-Glutamate [periplasm] <=> L-Glutamate [cytosol] + 4-Aminobutanoate [periplasm]
   Genes: ECW_m1620

132. 4-aminobutyrate transport in via proton symport (periplasm)
   H+ [periplasm] + 4-Aminobutanoate [periplasm] => H+ [cytosol] + 4-Aminobutanoate [cytosol]
   Genes: ECW_m2860

133. D-glucuronate transport via proton symport, reversible (periplasm)
   H+ [periplasm] + D-Glucuronate [periplasm] <=> H+ [cytosol] + D-Glucuronate [cytosol]
   Genes: ECW_m4218 or ECW_m3360

134. D-glucose transport via ABC system (periplasm), EC 3.6.3.17
   H2O [cytosol] + ATP [cytosol] + D-Glucose [periplasm] => ADP [cytosol] + Phosphate [cytosol] + H+ [cytosol] + D-Glucose [cytosol]
   Genes: ECW_m2350 and ECW_m2351 and ECW_m2349

135. D-glucose transport via PEP:Pyr PTS (periplasm)
   Phosphoenolpyruvate [cytosol] + D-Glucose [periplasm] => Pyruvate [cytosol] + D-Glucose 6-phosphate [cytosol]
   Genes: (ECW_m2646 and ECW_m1787 and ECW_m2644 and ECW_m2645) or (ECW_m2646 and ECW_m1209 and ECW_m2644 and ECW_m2645) or (ECW_m1987 and ECW_m1988 and ECW_m1989 and ECW_m2644 and ECW_m2645)

136. D-glucose transport in via proton symport (periplasm)
   H+ [periplasm] + D-Glucose [periplasm] => H+ [cytosol] + D-Glucose [cytosol]
   Genes: ECW_m3201

137. Na+/glutamate symport (periplasm)
   Sodium [periplasm] + L-Glutamate [periplasm] => L-Glutamate [cytosol] + Sodium [cytosol]
   Genes: ECW_m3930

138. Guanine transport in via proton symport (periplasm)
   H+ [periplasm] + Guanine [periplasm] => H+ [cytosol] + Guanine [cytosol]
   Genes: ECW_m3931

139. Guanine transport via diffusion (periplasm)
   Guanine [periplasm] <=> Guanine [cytosol]

140. L-glutamine transport via ABC system (periplasm), EC 3.6.3.21
   H2O [cytosol] + ATP [cytosol] + L-Glutamine [periplasm] => ADP [cytosol] + L-Glutamine [cytosol] + Phosphate [cytosol] + H+ [cytosol]
   Genes: ECW_m0867 and ECW_m0866 and ECW_m0865

141. H2O transport via diffusion (periplasm)
   H2O [periplasm] <=> H2O [cytosol]
   Genes: ECW_m0984 (can also be spontaneous)

142. H2s transport (periplasm)
   Hydrogen sulfide [cytosol] => Hydrogen sulfide [periplasm]
   Genes: none (spontaneous)

143. Hydrogen transport diffusion (periplasm)
   Hydrogen [periplasm] <=> Hydrogen [cytosol]
   Genes: none (spontaneous)

144. Glyceraldehyde facilitated diffusion (periplasm)
   D-Glyceraldehyde [periplasm] <=> D-Glyceraldehyde [cytosol]
   Genes: ECW_m4279

145. Glycine betaine transport via ABC system (periplasm)
   H2O [cytosol] + ATP [cytosol] + Glycine betaine [periplasm] => ADP [cytosol] + Phosphate [cytosol] + H+ [cytosol] + Glycine betaine [cytosol]
   Genes: ECW_m2330 and ECW_m2331 and ECW_m2332 and ECW_m2333

146. L-histidine transport via ABC system (periplasm), EC 3.6.3.21
   H2O [cytosol] + ATP [cytosol] + L-Histidine [periplasm] => ADP [cytosol] + L-Histidine [cytosol] + Phosphate [cytosol] + H+ [cytosol]
   Genes: ECW_m2498 and ECW_m2496 and ECW_m2495 and ECW_m2497

147. L-histidine reversible transport via proton symport (periplasm)
   H+ [periplasm] + L-Histidine [periplasm] <=> L-Histidine [cytosol] + H+ [cytosol]
   Genes: ECW_m0109

148. 3-hydroxycinnamic acid transport via proton symport, reversible (periplasm)
   H+ [periplasm] + 3-hydroxycinnamic acid [periplasm] <=> H+ [cytosol] + 3-hydroxycinnamic acid [cytosol]
   Genes: ECW_m0431

149. Glycine betaine transport via proton symport (periplasm)
   H+ [periplasm] + Glycine betaine [periplasm] => H+ [cytosol] + Glycine betaine [cytosol]
   Genes: ECW_m1970 or ECW_m4471

150. L-homoserineserine efflux via proton symport
   H+ [periplasm] + L-Homoserine [cytosol] => H+ [cytosol] + L-Homoserine [periplasm]
   Genes: ECW_m0869 or ECW_m4126

151. Sn-Glycerol 2-phosphate transport via ABC system (periplasm)
   H2O [cytosol] + ATP [cytosol] + Glycerol 2-phosphate [periplasm] => ADP [cytosol] + Phosphate [cytosol] + H+ [cytosol] + Glycerol 2-phosphate [cytosol]
   Genes: ECW_m3711 and ECW_m3712 and ECW_m3709 and ECW_m3710

152. 3-(3-hydroxyphenyl)propionate transport via proton symport, reversible (periplasm)
   H+ [periplasm] + 3-(3-hydroxy-phenyl)propionate [periplasm] <=> H+ [cytosol] + 3-(3-hydroxy-phenyl)propionate [cytosol]
   Genes: ECW_m0431

153. Sn-Glycerol 3-phosphate transport via ABC system (periplasm), EC 3.6.3.20
   H2O [cytosol] + ATP [cytosol] + Glycerol 3-phosphate [periplasm] => ADP [cytosol] + Phosphate [cytosol] + H+ [cytosol] + Glycerol 3-phosphate [cytosol]
   Genes: ECW_m3711 and ECW_m3712 and ECW_m3709 and ECW_m3710

154. Glycerol-3-phosphate : phosphate antiporter (periplasm)
   Phosphate [cytosol] + Glycerol 3-phosphate [periplasm] => Phosphate [periplasm] + Glycerol 3-phosphate [cytosol]
   Genes: ECW_m2434

155. D-glycerate transport via proton symport, reversible (periplasm)
   H+ [periplasm] + (R)-Glycerate [periplasm] <=> H+ [cytosol] + (R)-Glycerate [cytosol]
   Genes: ECW_m2998 or ECW_m3395

156. Hypoxanthine transport (periplasm)
   Hypoxanthine [periplasm] <=> Hypoxanthine [cytosol]

157. Na+/myo-inositol symporter (periplasm)
   Sodium [periplasm] + Myo-Inositol [periplasm] => Sodium [cytosol] + Myo-Inositol [cytosol]
   Genes: ECW_m3979

158. Inosine transport in via proton symport (periplasm)
   H+ [periplasm] + Inosine [periplasm] => H+ [cytosol] + Inosine [cytosol]
   Genes: ECW_m3222

159. Isethionate transport via ABC system (periplasm)
   H2O [cytosol] + ATP [cytosol] + Isethionic acid [periplasm] => ADP [cytosol] + Phosphate [cytosol] + H+ [cytosol] + Isethionic acid [cytosol]
   Genes: (ECW_m0439 and ECW_m0440 and ECW_m0441) or (ECW_m1046 and ECW_m1043 and ECW_m1044)

160. L-idonate transport via proton symport, reversible (periplasm), EC 3.6.3
   H+ [periplasm] + L-Idonate [periplasm] <=> H+ [cytosol] + L-Idonate [cytosol]
   Genes: ECW_m4625

161. KDO(2)-lipid IV A transport via ABC system (periplasm)
   H2O [cytosol] + ATP [cytosol] + KDO(2)-lipid IV(A) [cytosol] => ADP [cytosol] + Phosphate [cytosol] + H+ [cytosol] + KDO(2)-lipid IV(A) [periplasm]
   Genes: ECW_m1024

162. L-isoleucine transport via ABC system (periplasm)
   H2O [cytosol] + ATP [cytosol] + L-Isoleucine [periplasm] => ADP [cytosol] + Phosphate [cytosol] + L-Isoleucine [cytosol] + H+ [cytosol]
   Genes: ECW_m3713 and ECW_m3714 and ECW_m3716 and ECW_m3721 and ECW_m3715

163. L-isoleucine reversible transport via proton symport (periplasm)
   H+ [periplasm] + L-Isoleucine [periplasm] <=> L-Isoleucine [cytosol] + H+ [cytosol]
   Genes: ECW_m0470

164. Glycolate transport via proton symport, reversible (periplasm)
   H+ [periplasm] + Glycolate [periplasm] <=> H+ [cytosol] + Glycolate [cytosol]
   Genes: ECW_m3882 or ECW_m3240

165. L-lactate reversible transport via proton symport (periplasm)
   H+ [periplasm] + L-Lactate [periplasm] <=> H+ [cytosol] + L-Lactate [cytosol]
   Genes: ECW_m3882 or ECW_m3240

166. Glycolate transport via sodium symport (periplasm)
   Sodium [periplasm] + Glycolate [periplasm] => Sodium [cytosol] + Glycolate [cytosol]
   Genes: ECW_m4433

167. Lipoate transport via proton symport (periplasm)
   H+ [periplasm] + Lipoate [periplasm] => H+ [cytosol] + Lipoate [cytosol]

168. L-alanyl-D-glutamate transport in via proton symport (periplasm)
   H+ [periplasm] + L-alanine-D-glutamate [periplasm] => H+ [cytosol] + L-alanine-D-glutamate [cytosol]
   Genes: ECW_m1802 or ECW_m3755 or ECW_m4491 or ECW_m0763

169. L-alanyl-L-glutamate transport in via proton symport (periplasm)
   H+ [periplasm] + L-alanine-L-glutamate [periplasm] => H+ [cytosol] + L-alanine-L-glutamate [cytosol]
   Genes: ECW_m1802 or ECW_m3755 or ECW_m4491 or ECW_m0763

Subsystem: Transport, Inner Membrane